Aromatic amino acid degradation in Caulobacter vibrioides CB15
Subsystem of Caulobacter_crescentus_CB15_SEED_model (yw595/SEED), a genome-scale metabolic model of Caulobacter vibrioides CB15. It holds 3 reactions and 4 genes.

reaction | equation | compartment | EC | gene rule | PMID
rxn00999: Phenylpyruvate:oxygen oxidoreductase (hydroxylating,decarboxylating) | O2 + Phenylpyruvate -> CO2 + 2-Hydroxyphenylacetate | cytosol | 1.13.11.27 | peg.2516 | -
rxn01315: L-Phenylalanine,tetrahydrobiopterin:oxygen oxidoreductase | O2 + L-Phenylalanine + Tetrahydrobiopterin -> H2O + L-Tyrosine + Dihydrobiopterin | cytosol | 1.14.16.1 | peg.1603 | -
rxn00479: L-Tryptophan:oxygen 2-oxidoreductase(decarboxylating) | O2 + L-Tryptophan -> H2O + CO2 + Indole-3-acetamide | cytosol | 1.13.12.3 | (peg.1087) or (peg.2769) | -